# Degradation of aromatic compounds - Rhizobium sp. Y9
KEGG pathway rhiy01220
Organism: Rhizobium sp. Y9 (Prokaryotes > Bacteria > Alphaproteobacteria > Rhizobium)
Genes are placed on KEGG's reference pathway by orthology. The organism may not use every step.
Only part of this genome's gene assignments is listed here.
Class: Pathway map

[Reactions]
Catechol => 2-Hydroxymuconate semialdehyde. Catechol + Oxygen <=> 2-Hydroxymuconate semialdehyde (R00816, EC 1.13.11.2). Catalysed by catechol 2,3-dioxygenase: BLX90_02295, BLX90_02800.
2-Hydroxymuconate <=> gamma-Oxalocrotonate (R03966, EC 5.3.2.6). Catalysed by 4-oxalocrotonate tautomerase: BLX90_18735.
4-Methylcatechol => 2-Hydroxy-5-methyl-cis,cis-muconic semialdehyde. 4-Methylcatechol + Oxygen <=> 2-Hydroxy-5-methyl-cis,cis-muconic semialdehyde (R05295, EC 1.13.11.2). Catalysed by catechol 2,3-dioxygenase: BLX90_02295, BLX90_02800.
2-Hydroxy-5-methyl-cis,cis-muconate <=> 2-Oxo-5-methyl-cis-muconate (R05389, EC 5.3.2.6). Catalysed by 4-oxalocrotonate tautomerase: BLX90_18735.
trans-Cinnamate => cis-3-(3-Carboxyethenyl)-3,5-cyclohexadiene-1,2-diol. trans-Cinnamate + Oxygen + NADH + H+ <=> cis-3-(3-Carboxyethenyl)-3,5-cyclohexadiene-1,2-diol + NAD+ (R06783, EC 1.14.12.19). Catalysed by 3-phenylpropionate/trans-cinnamate dioxygenase ferredoxin reductase component: BLX90_03350.
2-Oxo-2,3-dihydrofuran-5-acetate => 3-Oxoadipate. 2-Oxo-2,3-dihydrofuran-5-acetate + H2O <=> 3-Oxoadipate (R02991, EC 3.1.1.24). Catalysed by 3-oxoadipate enol-lactonase: BLX90_14305.
3,4-Dihydroxybenzoate => 3-Carboxy-cis,cis-muconate. 3,4-Dihydroxybenzoate + Oxygen <=> 3-Carboxy-cis,cis-muconate (R01631, EC 1.13.11.3). Catalysed by protocatechuate 3,4-dioxygenase, alpha subunit: BLX90_14320; protocatechuate 3,4-dioxygenase, beta subunit: BLX90_14315.
3-Carboxy-cis,cis-muconate => 2-Carboxy-2,5-dihydro-5-oxofuran-2-acetate. 2-Carboxy-2,5-dihydro-5-oxofuran-2-acetate <=> 3-Carboxy-cis,cis-muconate (R03307, EC 5.5.1.2). Catalysed by 3-carboxy-cis,cis-muconate cycloisomerase: BLX90_14325.
2-Carboxy-2,5-dihydro-5-oxofuran-2-acetate => 2-Oxo-2,3-dihydrofuran-5-acetate. 2-Carboxy-2,5-dihydro-5-oxofuran-2-acetate <=> 2-Oxo-2,3-dihydrofuran-5-acetate + CO2 (R03470, EC 4.1.1.44). Catalysed by 4-carboxymuconolactone decarboxylase: BLX90_02580, BLX90_14310.
4-Hydroxybenzoate => 3,4-Dihydroxybenzoate. 4-Hydroxybenzoate + Oxygen + NADPH + H+ <=> 3,4-Dihydroxybenzoate + NADP+ + H2O (R01298, EC 1.14.13.2). Catalysed by p-hydroxybenzoate 3-monooxygenase: BLX90_14295.
2,3-Dihydroxytoluene => 2-Hydroxy-6-keto-2,4-heptadienoate. 2,3-Dihydroxytoluene + Oxygen <=> 2-Hydroxy-6-keto-2,4-heptadienoate (R04089, EC 1.13.11.2). Catalysed by catechol 2,3-dioxygenase: BLX90_02295, BLX90_02800.
Phenol => 4-Hydroxybenzoate. 4-Hydroxybenzoate <=> Phenol + CO2 (R01238, EC 4.1.1.61). Catalysed by flavin prenyltransferase: BLX90_23875.
epsilon-Caprolactone => 6-Hydroxyhexanoic acid. epsilon-Caprolactone + H2O <=> 6-Hydroxyhexanoic acid (R03751, EC 3.1.1.17). Catalysed by gluconolactonase: BLX90_13495, BLX90_18855.
3-Vinylcatechol => 2-Hydroxy-6-oxoocta-2,4,7-trienoate. 3-Vinylcatechol + Oxygen <=> 2-Hydroxy-6-oxoocta-2,4,7-trienoate (R05404, EC 1.13.11.2). Catalysed by catechol 2,3-dioxygenase: BLX90_02295, BLX90_02800.
Phenylpropanoate => cis-3-(Carboxy-ethyl)-3,5-cyclo-hexadiene-1,2-diol. Phenylpropanoate + Oxygen + NADH + H+ <=> cis-3-(Carboxy-ethyl)-3,5-cyclo-hexadiene-1,2-diol + NAD+ (R06782, EC 1.14.12.19). Catalysed by 3-phenylpropionate/trans-cinnamate dioxygenase ferredoxin reductase component: BLX90_03350.
1-Hydroxymethylnaphthalene => 1-Naphthaldehyde. 1-Hydroxymethylnaphthalene + NAD+ <=> 1-Naphthaldehyde + NADH + H+ (R06917, EC 1.1.1.1). Catalysed by S-(hydroxymethyl)glutathione dehydrogenase / alcohol dehydrogenase: BLX90_06205; alcohol dehydrogenase, propanol-preferring: BLX90_01400.
(2-Naphthyl)methanol => 2-Naphthaldehyde. (2-Naphthyl)methanol + NAD+ <=> 2-Naphthaldehyde + NADH + H+ (R06927, EC 1.1.1.1). Catalysed by S-(hydroxymethyl)glutathione dehydrogenase / alcohol dehydrogenase: BLX90_06205; alcohol dehydrogenase, propanol-preferring: BLX90_01400.
